One subsystem of Model Exported from COBRA Toolbox (emilpaulitz/PCM), a genome-scale metabolic model of Arabidopsis thaliana: 3 reactions and 4 genes.

1. ATP:cytidine 5'-phosphotransferase, EC 2.7.1.213, 2.7.1.48
   Adenosine 5-triphosphate + Cytidine -> Adenosine 5-diphosphate + Cytidine 5-monophosphate + H+, proton  (chloroplast)
   Genes: UKL2 or UK/UPRT1
   Rhea 24674, 24675; KEGG R00513; MetaNetX MNXR190860
   Note: Imported from aragem model, gpr from Uniprot

2. cytidine aminohydrolase, EC 3.5.4.5
   H2O, water + H+, proton + Cytidine -> Ammonia + Uridine  (chloroplast)
   Genes: Potri.006G150600 or Potri.018G066400
   Rhea 16069, 16070; KEGG R01878; MetaNetX MNXR190856
   Note: Evidence and GPR from Uniprot or BRENDA

3. ATP:uridine 5'-phosphotransferase, EC 2.7.1.213, 2.7.1.48
   Adenosine 5-triphosphate + Uridine -> Adenosine 5-diphosphate + H+, proton + Uridine 5-phosphate  (chloroplast)
   Genes: UKL2 or UK/UPRT1
   Rhea 16825, 16826; KEGG R00964; MetaNetX MNXR188986
   Note: Imported from aragem model, gpr from Uniprot

Genes: UKL2, UK/UPRT1, Potri.006G150600, Potri.018G066400

Subsystem: MetaCyc:pyrimidine ribonucleosides salvage I